Methionine Metabolism in Escherichia coli (genome 562.50216)
Subsystem of BiGGr 562_50216, a genome-scale metabolic model of Escherichia coli (genome 562.50216). It holds 14 reactions and 10 genes.
The model file names no subsystems; reactions are grouped by the subsystem or pathway that their identifiers have in BiGG, VMH, KEGG or MetaCyc, so a group may be only a fragment of its pathway.

- L-homoserine + succinyl-CoA(5-) => coenzyme A(4-) + O-succinyl-L-homoserinate(1-) in the cytosol. homoserine O-succinyltransferase (EC 2.3.1.46), encoded by KMAFMOPC_00103.
- acetyl-CoA(4-) + L-methionine <=> N-acetyl-L-methionine(1-) + coenzyme A(4-) + hydron in the cytosol. L-amino acid N-acyltransferase, encoded by KMAFMOPC_02676.
- L-cysteine zwitterion + O-succinyl-L-homoserinate(1-) => L-cystathionine + hydron + succinate(2-) in the cytosol. O-succinylhomoserine lyase (L-cysteine) (EC 2.5.1.48), encoded by KMAFMOPC_00176.
- L-cystathionine + water => L-homocysteine zwitterion + ammonium + pyruvate in the cytosol. cystathionine b-lyase (EC 4.4.1.8), encoded by KMAFMOPC_01152 or KMAFMOPC_02523.
- (S)-S-adenosyl-L-methionine + L-homocysteine zwitterion => S-adenosyl-L-homocysteine zwitterion + hydron + L-methionine in the cytosol. homocysteine S-methyltransferase (EC 2.1.1, 2.1.1.10), encoded by GAP.
- S-adenosyl-L-homocysteine zwitterion + water => adenine + S-(5-deoxy-D-ribos-5-yl)-L-homocysteine in the cytosol. S-adenosylhomocysteine nucleosidase (EC 3.2.2.9), encoded by KMAFMOPC_04022.
- S-(5-deoxy-D-ribos-5-yl)-L-homocysteine => (S)-4,5-dihydroxypentane-2,3-dione + L-homocysteine zwitterion in the cytosol. S-ribosylhomocysteine cleavage enzyme (EC 4.4.1.21), encoded by KMAFMOPC_01450.
- ATP(4-) + (S)-4,5-dihydroxypentane-2,3-dione => ADP(3-) + (2S)-2-hydroxy-3,4-diketopentyl phosphate(2-) + hydron in the cytosol. autoinducer-2 kinase, encoded by KMAFMOPC_02609.
- (S)-4,5-dihydroxypentane-2,3-dione => (2R,4S)-2-methyl-2,4-dihydroxydihydrofuran-3-one in the cytosol. 4,5-dihydroxy-2,3-pentanedione cyclization (spontaneous), spontaneous (no gene).
- water + (2R,4S)-2-methyl-2,4-dihydroxydihydrofuran-3-one => (2R,4S)-2-methyltetrahydrofuran-2,3,3,4-tetrol in the cytosol. (2R,4S)-2-methyl-2,3,3,4-tetrahydroxytetrahydrofuran synthesis (spontaneous), spontaneous (no gene).
- L-homocysteine zwitterion + S-methyl-L-methionine => hydron + 2 L-methionine in the cytosol. Homocysteine Methyltransferase (EC 2.1.1.10), encoded by GAP.
- ATP(4-) + water + L-methionine => (S)-S-adenosyl-L-methionine + hydrogenphosphate + diphosphate(3-) in the cytosol. methionine adenosyltransferase (EC 2.5.1.6), encoded by KMAFMOPC_01217.
- hydrogen peroxide + L-methionine => water + L-methionine (S)-S-oxide in the cytosol. methionine oxidation (spontaneous), spontaneous (no gene).
- hydrogen peroxide + L-methionine => water + L-methionine (R)-S-oxide in the cytosol. methionine oxidation 2 (spontaneous), spontaneous (no gene).

Genes: KMAFMOPC_00103, KMAFMOPC_01450, KMAFMOPC_01217, KMAFMOPC_04022, KMAFMOPC_01152, KMAFMOPC_02523, KMAFMOPC_00176, KMAFMOPC_02609, KMAFMOPC_02676, GAP